De Novo Triacylglycerol Biosynthesis TG(a-21:0/i-13:0/i-22:0) (SMP0103297, PW104337)

Organism: Mus musculus
Category: Metabolic
Propagated by homology from PW039347

Description:
A triglyceride (TG, triacylglycerol, TAG, or triacylglyceride) is an ester derived from glycerol and three fatty acids. Triglycerides are the main constituents of body fat in humans and other animals, as well as vegetable fat. They are also present in the blood to enable the bidirectional transference of adipose fat and blood glucose from the liver, and are a major component of human skin oils (Wikipedia). De novo biosynthesis of triglycerides is also known as the phosphatidic acid pathway, and it is mainly associated with the liver and adipose tissue. All membrane-localized enzymes are coloured dark green in the image. First, dihydroxyacetone phosphate (or glycerone phosphate) from glycolysis is used by the cytosolic enzyme glycerol-3-phosphate dehydrogenase [NAD(+)] to synthesize sn-glycerol 3-phosphate. Second, the mitochondrial outer membrane enzyme glycerol-3-phosphate acyltransferase esterifies an acyl-group to the sn-1 position of sn-glycerol 3-phosphate to form 1-acyl-sn-glycerol 3-phosphate (lysophosphatidic acid or LPA). The next three steps are localized to the endoplasmic reticulum membrane. The enzyme 1-acyl-sn-glycerol-3-phosphate acyltransferase converts LPA into phosphatidic acid (1,2-diacyl-sn-glycerol 3-phosphate) by esterifying an acyl-group to the sn-2 position of the glycerol backbone. Next, magnesium-dependent phosphatidate phosphatase catalyzes the conversion of phosphatidic acid into diacylglycerol. Last, the enzyme diacylglycerol O-acyltransferase synthesizes triacylglycerol from diacylglycerol and a fatty acyl-CoA.

Proteins:
Diacylglycerol O-acyltransferase 1 (Dgat1, Q9Z2A7); Glycerol-3-phosphate acyltransferase 1, mitochondrial (Gpam, Q61586); Phosphatidate phosphatase LPIN1 (Lpin1, Q91ZP3); 1-acyl-sn-glycerol-3-phosphate acyltransferase beta (Agpat2, Q8K3K7); Glycerol-3-phosphate dehydrogenase [NAD(+)], cytoplasmic (Gpd1, P13707)

Metabolites:
Anteisoheneicosanoyl-CoA; Coenzyme A; DG(a-21:0/i-13:0/0:0); Dihydroxyacetone phosphate; Glycerol 3-phosphate; Hydrogen Ion; Isodocosanoyl-CoA; Isotridecanoyl-CoA; LPA(a-21:0/0:0); NAD; NADH; PA(a-21:0/i-13:0); Phosphate; TG(a-21:0/i-13:0/i-22:0); Water

Reactions and transport:
1. NADH + Dihydroxyacetone phosphate + Hydrogen Ion => NAD + Glycerol 3-phosphate; catalysed by Glycerol-3-phosphate dehydrogenase [NAD(+)], cytoplasmic (Gpd1)
2. Anteisoheneicosanoyl-CoA + Glycerol 3-phosphate => Coenzyme A + LPA(a-21:0/0:0); catalysed by Glycerol-3-phosphate acyltransferase 1, mitochondrial (Gpam)
3. Transport: LPA(a-21:0/0:0) [Mitochondrial Outer Membrane] => LPA(a-21:0/0:0) [Endoplasmic Reticulum Membrane]
4. Isotridecanoyl-CoA + LPA(a-21:0/0:0) => Coenzyme A + PA(a-21:0/i-13:0); catalysed by 1-acyl-sn-glycerol-3-phosphate acyltransferase beta (Agpat2)
5. Water + PA(a-21:0/i-13:0) => DG(a-21:0/i-13:0/0:0) + Phosphate; catalysed by Phosphatidate phosphatase LPIN1 (Lpin1)
6. DG(a-21:0/i-13:0/0:0) + Isodocosanoyl-CoA => Coenzyme A + TG(a-21:0/i-13:0/i-22:0); catalysed by Diacylglycerol O-acyltransferase 1 (Dgat1)

Linked pathways:
Glycolysis via Dihydroxyacetone phosphate

References:
PMID 8944226